AGORA2 Escherichia coli MP021017 4: Fatty acid oxidation
Organism: Escherichia coli MP021017 4
21 reactions and 21 genes.

1. acetyl-CoA C-acyltransferase (butanoyl-CoA) (r), EC 2.3.1.16
   Acetyl-CoA + Butanoyl-CoA <=> 3-Oxohexanoyl-CoA + CoA  (cytosol)
   Genes: (ECMP0210174_RS13865 or ECMP0210174_RS13270 or WP_001410657.1 or WP_000438729.1 or ECMP0210174_RS22635) or (WP_001688735.1 or ECMP0210174_RS13865 or WP_000656044.1 or ECMP0210174_RS13270 or ECMP0210174_RS22635 or ECMP0210174_RS16855)
   MetaNetX MNXR343

2. acetyl-CoA C-acyltransferase (hexanoyl-CoA) (r), EC 2.3.1.16
   Acetyl-CoA + Hexanoyl-CoA (n-C6:0CoA) <=> 3-Oxooctanoyl-CoA + CoA  (cytosol)
   Genes: ECMP0210174_RS22635 or WP_001410657.1 or ECMP0210174_RS13270 or ECMP0210174_RS13865 or WP_000438729.1
   MetaNetX MNXR344

3. acetyl-CoA C-acyltransferase (octanoyl-CoA) (r), EC 2.3.1.16
   Acetyl-CoA + Octanoyl-CoA (n-C8:0CoA) <=> 3-Oxodecanoyl-CoA + CoA  (cytosol)
   Genes: ECMP0210174_RS22635 or ECMP0210174_RS13270 or WP_001410657.1 or ECMP0210174_RS13865 or WP_000438729.1
   MetaNetX MNXR345

4. acetyl-CoA C-acyltransferase (decanoyl-CoA) (r), EC 2.3.1.16
   Acetyl-CoA + Decanoyl-CoA (n-C10:0CoA) <=> 3-Oxododecanoyl-CoA + CoA  (cytosol)
   Genes: ECMP0210174_RS22635 or ECMP0210174_RS13865 or ECMP0210174_RS13270 or WP_001410657.1 or WP_000438729.1
   MetaNetX MNXR346

5. acetyl-CoA C-acyltransferase (dodecanoyl-CoA) (r), EC 2.3.1.16
   Acetyl-CoA + Dodecanoyl-CoA (n-C12:0CoA) <=> 3-Oxotetradecanoyl-CoA + CoA  (cytosol)
   Genes: WP_000438729.1 or ECMP0210174_RS13865 or WP_001410657.1 or ECMP0210174_RS13270 or ECMP0210174_RS22635
   MetaNetX MNXR347

6. acetyl-CoA C-acyltransferase (tetradecanoyl-CoA) (r), EC 2.3.1.16
   Acetyl-CoA + Tetradecanoyl-CoA (n-C14:0CoA) <=> 3-oxopalmitoyl-CoA(4-) + CoA  (cytosol)
   Genes: ECMP0210174_RS13865 or WP_001410657.1 or ECMP0210174_RS13270 or WP_000438729.1 or ECMP0210174_RS22635
   MetaNetX MNXR348

7. O-Acylcarnitine acylhydrolase
   H2O + O-Acylcarnitine <=> R total + L-Carnitine + H+  (cytosol)
   Genes: ECMP0210174_RS04515 or WP_000815435.1

8. crotonobetainyl-CoA: carnitine CoA transferase, EC 2.8.3.21
   L-Carnitine + crotonobetainyl-CoA <=> L-Carnitinyl-CoA + crotonobetaine  (cytosol)
   Genes: ECMP0210174_RS01220
   MetaNetX MNXR94174

9. Butyrobetainyl-CoA conversion to crotonobetainyl-CoA
   gamma-butyrobetainyl-CoA + NAD+ <=> crotonobetainyl-CoA + H+ + NADH  (cytosol)

10. Acylcoa Hydrolase, Cis, Cis-11, 14-Eicosadienoyl Coenzyme A
   cis,cis-11,14-eicosadienoyl-CoA + H2O => CoA + Cis,Cis-11,14-Eicosadienoic Acid + H+  (cytosol)
   Genes: ECMP0210174_RS12890 or ECMP0210174_RS02510

11. (13Z,16Z)-Docosadi-13,16-enoyl-CoA hydrolase
   (13Z,16Z)-Docosadi-13,16-enoyl-CoA + H2O <=> CoA + 13,16-Docosadienoic acid + 2 H+  (cytosol)
   Genes: ECMP0210174_RS02510 or ECMP0210174_RS12890

12. fatty-acyl-ACP hydrolase, EC 3.1.2.21
   H2O + Octanoyl-ACP (n-C8:0ACP) => acyl carrier protein + H+ + octanoate (n-C8:0)  (cytosol)
   Genes: ECMP0210174_RS12890 or ECMP0210174_RS02510
   MetaNetX MNXR82687

13. Acetyl Coenzyme A Acp Transacylase, EC 2.3.1.38
   acyl carrier protein + Acetyl-CoA <=> Acetyl-ACP + CoA  (cytosol)
   Genes: ECMP0210174_RS06475 and ECMP0210174_RS06455
   MetaNetX MNXR35617

14. fatty-acyl-ACP hydrolase
   Decanoyl-ACP (n-C10:0ACP) + H2O <=> acyl carrier protein + caprate + H+  (cytosol)
   Genes: ECMP0210174_RS12890 or ECMP0210174_RS02510

15. Malonyl Coenzyme A-Acp Transacylase, EC 2.3.1.85
   acyl carrier protein + Malonyl-CoA <=> CoA + Malonyl-[acyl-carrier protein]  (cytosol)
   Genes: ECMP0210174_RS06460
   MetaNetX MNXR35619

16. (3S)-3-Hydroxyacyl-CoA:NAD+ oxidoreductase
   (S)-3-Hydroxyacyl-CoA + NAD+ <=> 3-Oxoacyl-CoA + H+ + NADH  (cytosol)
   Genes: ECMP0210174_RS22640 or ECMP0210174_RS13860

17. Palmitoyl Coenzyme A Hydrolase, EC 3.1.2.2
   clupanodonyl CoA + H2O => clupanodonic acid + CoA + H+  (cytosol)
   Genes: ECMP0210174_RS02510 or ECMP0210174_RS12890

18. Palmitoyl Coenzyme A Hydrolase, EC 3.1.2.2
   11Z,14Z,17Z-Eicosatrienoyl Coenzyme A + H2O => 11,14,17-Eicosatrienoic acid + CoA + H+  (cytosol)
   Genes: ECMP0210174_RS12890 or ECMP0210174_RS02510

19. Palmitoyl Coenzyme A Hydrolase, EC 3.1.2.2
   adrenyl coenzyme A + H2O => adrenic acid + CoA + H+  (cytosol)
   Genes: ECMP0210174_RS02510 or ECMP0210174_RS12890

20. Palmitoyl-CoA:retinol O-acyltransferase
   O2 + Palmitoyl-CoA (n-C16:0CoA) + All-trans-Retinol => Retinyl Palmitate + CoA + H2O  (cytosol)
   Genes: WP_000086722.1 or ECMP0210174_RS13630

21. (5-Glutamyl)-Peptide:Amino-Acid 5-Glutamyltransferase Arachidonic Acid Metabolism, EC 3.4.19.14
   H2O + leukotriene C4(2-) <=> L-glutamate + Leukotriene D4  (cytosol)
   Genes: WP_001408802.1
   MetaNetX MNXR100134